# Metabolic pathways - Thermotoga neapolitana (part 4 of 5)
KEGG pathway tna01100
Organism: Thermotoga neapolitana (Prokaryotes > Bacteria > Thermotogota > Thermotoga)
Projected from a reference pathway through KEGG orthologs, so not all of it need apply to this organism.

Further reactions:
  Ubiquinone + NADH + H+ => Ubiquinol + NAD+. Ubiquinone + NADH + H+ + 4 H+ <=> Ubiquinol + NAD+ + 4 H+ (R11945, EC 7.1.1.2). Catalysed by NADH-quinone oxidoreductase subunit B: CTN_1357; NADH-quinone oxidoreductase subunit C: CTN_1356; NADH-quinone oxidoreductase subunit D: CTN_1355; NADH-quinone oxidoreductase subunit E: CTN_0459, CTN_0686; NADH-quinone oxidoreductase subunit F: CTN_0458, CTN_0688; NADH-quinone oxidoreductase subunit H: CTN_1358.
  D-Ribose 5-phosphate <=> 5-Phospho-alpha-D-ribose 1-diphosphate. ATP + D-Ribose 5-phosphate <=> AMP + 5-Phospho-alpha-D-ribose 1-diphosphate (R01049, EC 2.7.6.1). Catalysed by ribose-phosphate pyrophosphokinase: CTN_0830.
  ADP + Orthophosphate <=> ATP + H2O. ATP + H2O <=> ADP + Orthophosphate (R00086, EC 3.6.1.15). Catalysed by nucleoside-triphosphatase: CTN_0656.
  D-Ribose 5-phosphate + D-Glyceraldehyde 3-phosphate + L-Glutamine <=> Pyridoxal phosphate. D-Ribose 5-phosphate + D-Glyceraldehyde 3-phosphate + L-Glutamine <=> Pyridoxal phosphate + L-Glutamate + 3 H2O + Orthophosphate (R10089, EC 4.3.3.6). Catalysed by pyridoxal 5'-phosphate synthase pdxS subunit: CTN_0201; pyridoxal 5'-phosphate synthase pdxT subunit: CTN_0200.
  2-Oxoadipate <=> Glutaryl-CoA. 2-Oxoadipate + CoA + NAD+ <=> Glutaryl-CoA + CO2 + NADH + H+ (R01933, EC 1.2.1.-). Catalysed by dihydrolipoyl dehydrogenase: CTN_0315.
  Malonyl-[acyl-carrier protein] + Hexadecanoyl-[acp] <=> 3-Oxostearoyl-[acp]. Hexadecanoyl-[acp] + Malonyl-[acyl-carrier protein] <=> 3-Oxostearoyl-[acp] + Acyl-carrier protein + CO2 (R07762, EC 2.3.1.179). Catalysed by 3-oxoacyl-[acyl-carrier-protein] synthase II: CTN_1776.
  3-Oxostearoyl-[acp] <=> (3R)-3-Hydroxyoctadecanoyl-[acyl-carrier protein]. 3-Oxostearoyl-[acp] + NADPH + H+ <=> (3R)-3-Hydroxyoctadecanoyl-[acyl-carrier protein] + NADP+ (R07763, EC 1.1.1.100). Catalysed by 3-oxoacyl-[acyl-carrier protein] reductase: CTN_0912, CTN_1406.
  (3R)-3-Hydroxyoctadecanoyl-[acyl-carrier protein] <=> (2E)-Octadecenoyl-[acp]. (3R)-3-Hydroxyoctadecanoyl-[acyl-carrier protein] <=> (2E)-Octadecenoyl-[acp] + H2O (R07764, EC 2.3.1.-, 4.2.1.-). Catalysed by 3-hydroxyacyl-[acyl-carrier-protein] dehydratase: CTN_1777.
  (2E)-Octadecenoyl-[acp] <=> Octadecanoyl-[acyl-carrier protein]. (2E)-Octadecenoyl-[acp] + NADH + H+ <=> Octadecanoyl-[acyl-carrier protein] + NAD+ (R07765, EC 1.3.1.9). Catalysed by enoyl-[acyl-carrier protein] reductase II: CTN_1778.
  Retinol <=> Retinal. Retinol + NAD+ <=> Retinal + NADH + H+ (R02124, EC 1.1.1.1). Catalysed by alcohol dehydrogenase: CTN_0580.
  CoA <=> Acyl-carrier protein. CoA + Apo-[acyl-carrier protein] <=> Adenosine 3',5'-bisphosphate + Acyl-carrier protein (R01625, EC 2.7.8.7). Catalysed by holo-[acyl-carrier protein] synthase: CTN_1893.
  Pantetheine 4'-phosphate <=> Dephospho-CoA. Dephospho-CoA + H2O <=> Pantetheine 4'-phosphate + AMP (R03036, EC 3.6.1.9). Catalysed by nucleoside triphosphate diphosphatase: CTN_1662.
  Propanoyl-CoA <=> Propanoyl phosphate. Propanoyl-CoA + Orthophosphate <=> Propanoyl phosphate + CoA (R00921, EC 2.3.1.8). Catalysed by phosphate acetyltransferase: CTN_1440; putative phosphotransacetylase: CTN_0306.
  Fumarate <=> L-Aspartate. L-Aspartate <=> Fumarate + Ammonia (R00490, EC 4.3.1.1). Catalysed by aspartate ammonia-lyase: CTN_0228.
  L-Glutamate <=> L-Glutamine. L-Glutamine + H2O <=> L-Glutamate + Ammonia (R00256, EC 3.5.1.2, 6.3.5.5). Catalysed by carbamoyl-phosphate synthase large subunit: CTN_0111, CTN_1820; carbamoyl-phosphate synthase small subunit: CTN_0110; phosphoribosylformylglycinamidine synthase subunit PurQ / glutaminase: CTN_1329.
  2-Oxoglutarate <=> L-Glutamate. 2 L-Glutamate + NADP+ <=> L-Glutamine + 2-Oxoglutarate + NADPH + H+ (R00114, EC 1.4.1.13). Catalysed by glutamate synthase (NADPH) small chain: CTN_0818, CTN_1354.
  2-Oxoglutarate <=> L-Glutamate. L-Glutamate + NAD+ + H2O <=> 2-Oxoglutarate + Ammonia + NADH + H+ (R00243, EC 1.4.1.3). Catalysed by glutamate dehydrogenase (NAD(P)+): CTN_1563.
  (4R)-4-Hydroxy-2-oxoglutarate <=> L-erythro-4-Hydroxyglutamate. L-erythro-4-Hydroxyglutamate + 2-Oxoglutarate <=> (4R)-4-Hydroxy-2-oxoglutarate + L-Glutamate (R05052, EC 2.6.1.1). Catalysed by aspartate aminotransferase: CTN_0885, CTN_1319.
  L-Serine + Glyoxylate <=> Glycine + Hydroxypyruvate. L-Serine + Pyruvate <=> Hydroxypyruvate + L-Alanine (R00585, EC 2.6.1.51). Catalysed by serine---pyruvate transaminase: CTN_1191.
  Glycine <=> L-Threonine. L-Threonine <=> Glycine + Acetaldehyde (R00751, EC 4.1.2.48). Catalysed by threonine aldolase: CTN_0942.
  Ammonia <=> Hydroxylamine. Ammonia + NAD+ + H2O <=> Hydroxylamine + NADH + H+ (R00143, EC 1.7.99.1). Catalysed by hydroxylamine reductase: CTN_1403.
  (S)-Lactate <=> (R)-Lactate (R01450, EC 5.1.2.1). Catalysed by lactate racemase: CTN_1547.
  Acetyl phosphate <=> Acetate. Acetyl phosphate + H2O <=> Acetate + Orthophosphate (R00317, EC 3.6.1.7). Catalysed by acylphosphatase: CTN_1147.
  Pyruvate <=> (S)-Lactate. (S)-Lactate + NAD+ <=> Pyruvate + NADH + H+ (R00703, EC 1.1.1.27). Catalysed by L-lactate dehydrogenase: CTN_0802.
  L-Cysteate <=> 3-Sulfopyruvate. L-Cysteate + 2-Oxoglutarate <=> 3-Sulfopyruvate + L-Glutamate (R02433, EC 2.6.1.1). Catalysed by aspartate aminotransferase: CTN_0885, CTN_1319.
  D-Alanine <=> D-Alanyl-D-alanine. ATP + 2 D-Alanine <=> ADP + Orthophosphate + D-Alanyl-D-alanine (R01150, EC 6.3.2.4). Catalysed by D-alanine-D-alanine ligase: CTN_0427.
  3-Sulfinylpyruvate <=> 3-Sulfino-L-alanine. 3-Sulfino-L-alanine + 2-Oxoglutarate <=> 3-Sulfinylpyruvate + L-Glutamate (R02619, EC 2.6.1.1). Catalysed by aspartate aminotransferase: CTN_0885, CTN_1319.
  L-Cysteine + [Enzyme]-cysteine <=> [Enzyme]-S-sulfanylcysteine. [Enzyme]-cysteine + L-Cysteine <=> [Enzyme]-S-sulfanylcysteine + L-Alanine (R07460, EC 2.8.1.7). Catalysed by cysteine desulfurase: CTN_0879.
  Mercaptopyruvate <=> L-Cysteine. L-Cysteine + 2-Oxoglutarate <=> Mercaptopyruvate + Glutamate (R00896, EC 2.6.1.1). Catalysed by aspartate aminotransferase: CTN_0885, CTN_1319.
  Phosphoenolpyruvate <=> Pyruvate. Nucleoside triphosphate + Pyruvate <=> NDP + Phosphoenolpyruvate (R02320, EC 2.7.1.40). Catalysed by pyruvate kinase: CTN_0477.
  Oxaloacetate <=> Pyruvate. Oxaloacetate + 2 Sodium cation <=> Pyruvate + CO2 + 2 Sodium cation (R12212, EC 7.2.4.2). Catalysed by oxaloacetate decarboxylase (Na+ extruding) subunit alpha: CTN_0561; carboxybiotin decarboxylase: CTN_1696.
  2-Oxoglutarate <=> Succinyl-CoA. 2-Oxoglutarate + CoA + NAD+ <=> Succinyl-CoA + CO2 + NADH + H+ (R08549, EC 1.2.1.105). Catalysed by dihydrolipoyl dehydrogenase: CTN_0315.
  D-Glutamate <=> D-Glutamine. D-Glutamine + H2O <=> D-Glutamate + Ammonia (R01579, EC 3.5.1.2). Catalysed by phosphoribosylformylglycinamidine synthase subunit PurQ / glutaminase: CTN_1329.
  5'-Methylthioadenosine <=> 5'-S-Methyl-5'-thioinosine. 5'-Methylthioadenosine + H2O <=> 5'-S-Methyl-5'-thioinosine + Ammonia (R09660, EC 3.5.4.31). Catalysed by 5-methylthioadenosine/S-adenosylhomocysteine deaminase: CTN_1640.
  2-Phenylacetamide <=> Phenylacetic acid. 2-Phenylacetamide + H2O <=> Phenylacetic acid + Ammonia (R02540, EC 3.5.1.4). Catalysed by amidase: CTN_0570.
  Mandelonitrile <=> Prunasin. Prunasin + H2O <=> Mandelonitrile + D-Glucose (R02558, EC 3.2.1.21). Catalysed by beta-glucosidase: CTN_0670; beta-glucosidase: CTN_0782.
  Prunasin <=> Amygdalin. Prunasin + D-Glucose <=> Amygdalin + H2O (R02985, EC 3.2.1.21). Catalysed by beta-glucosidase: CTN_0670; beta-glucosidase: CTN_0782.
  Quercetin <=> Isoquercitrin. Isoquercitrin + H2O <=> Quercetin + beta-D-Glucose (R13065, EC 3.2.1.21). Catalysed by beta-glucosidase: CTN_0670; beta-glucosidase: CTN_0782.
  Glycerone phosphate <=> Methylglyoxal. Glycerone phosphate <=> Methylglyoxal + Orthophosphate (R01016, EC 4.2.3.3). Catalysed by methylglyoxal synthase: CTN_1391.
  D-Fructose 6-phosphate <=> D-Fructose 1,6-bisphosphate. Diphosphate + D-Fructose 6-phosphate <=> Orthophosphate + D-Fructose 1,6-bisphosphate (R00764, EC 2.7.1.90). Catalysed by ATP-dependent phosphofructokinase / diphosphate-dependent phosphofructokinase: CTN_0395.
  D-Ribulose 5-phosphate <=> D-Ribulose. ATP + D-Ribulose <=> ADP + D-Ribulose 5-phosphate (R01526, EC 2.7.1.16). Catalysed by ribulokinase: CTN_0400.
  GTP <=> GMP. GTP + H2O <=> GMP + Diphosphate (R00426, EC 3.6.1.9). Catalysed by nucleoside triphosphate diphosphatase: CTN_1662.
  GTP <=> Guanosine 3'-diphosphate 5'-triphosphate. ATP + GTP <=> AMP + Guanosine 3'-diphosphate 5'-triphosphate (R00429, EC 2.7.6.5). Catalysed by GTP diphosphokinase / guanosine-3',5'-bis(diphosphate) 3'-diphosphatase: CTN_1855.
  Guanosine 3'-diphosphate 5'-triphosphate <=> Guanosine 3',5'-bis(diphosphate). Guanosine 3'-diphosphate 5'-triphosphate + H2O <=> Guanosine 3',5'-bis(diphosphate) + Orthophosphate (R03409, EC 3.6.1.11, 3.6.1.40). Catalysed by exopolyphosphatase / guanosine-5'-triphosphate,3'-diphosphate pyrophosphatase: CTN_0491.
  Guanosine 3',5'-bis(diphosphate) <=> GDP. Guanosine 3',5'-bis(diphosphate) + H2O <=> GDP + Diphosphate (R00336, EC 3.1.7.2). Catalysed by GTP diphosphokinase / guanosine-3',5'-bis(diphosphate) 3'-diphosphatase: CTN_1855.
  GDP <=> GTP. GTP + Pyruvate <=> GDP + Phosphoenolpyruvate (R00430, EC 2.7.1.40). Catalysed by pyruvate kinase: CTN_0477.
  Guanine <=> GMP. GMP + Diphosphate <=> Guanine + 5-Phospho-alpha-D-ribose 1-diphosphate (R01229, EC 2.4.2.8). Catalysed by hypoxanthine phosphoribosyltransferase: CTN_0479.
  Xanthine <=> Xanthosine 5'-phosphate. Xanthosine 5'-phosphate + Diphosphate <=> Xanthine + 5-Phospho-alpha-D-ribose 1-diphosphate (R02142, EC 2.4.2.8). Catalysed by hypoxanthine phosphoribosyltransferase: CTN_0479.
  Xanthosine 5'-phosphate <=> Xanthosine. Xanthosine 5'-phosphate + H2O <=> Xanthosine + Orthophosphate (R02719, EC 3.1.3.5). Catalysed by 5'/3'-nucleotidase: CTN_0725; 5'-nucleotidase / UDP-sugar diphosphatase: CTN_0814.
  Xanthosine <=> Xanthine. Xanthosine + Orthophosphate <=> Xanthine + alpha-D-Ribose 1-phosphate (R02297, EC 2.4.2.1). Catalysed by purine-nucleoside phosphorylase: CTN_0862, CTN_0935.
  dGTP <=> dGMP. dGTP + H2O <=> dGMP + Diphosphate (R01855, EC 3.6.1.-). Catalysed by XTP/dITP diphosphohydrolase: CTN_0528.
  Deoxyguanosine <=> dGMP. dGMP + H2O <=> Deoxyguanosine + Orthophosphate (R01968, EC 3.1.3.5). Catalysed by 5'/3'-nucleotidase: CTN_0725; 5'-nucleotidase / UDP-sugar diphosphatase: CTN_0814.
  Deoxyguanosine <=> Guanine. Deoxyguanosine + Orthophosphate <=> Guanine + 2-Deoxy-D-ribose 1-phosphate (R01969, EC 2.4.2.1). Catalysed by purine-nucleoside phosphorylase: CTN_0862, CTN_0935.
  GTP <=> dGTP. GTP + Formate <=> dGTP + CO2 + H2O (R11633, EC 1.1.98.6). Catalysed by ribonucleoside-triphosphate reductase (formate): CTN_0312.
  Dihydrofolate <=> Folate. Dihydrofolate + NAD+ <=> Folate + NADH + H+ (R02235, EC 1.5.1.3). Catalysed by dihydrofolate reductase: CTN_0817.
  Folate <=> Tetrahydrofolate. Tetrahydrofolate + 2 NAD+ <=> Folate + 2 NADH + 2 H+ (R00937, EC 1.5.1.3). Catalysed by dihydrofolate reductase: CTN_0817.
  Tetrahydrofolate <=> Folinic acid. Folinic acid + L-Glutamate <=> Tetrahydrofolate + N-Formyl-L-glutamate (R03189, EC 2.1.2.5). Catalysed by glutamate formiminotransferase / 5-formyltetrahydrofolate cyclo-ligase: CTN_1732.
  Folinic acid <=> 5,10-Methenyltetrahydrofolate. ATP + Folinic acid + H+ <=> ADP + Orthophosphate + 5,10-Methenyltetrahydrofolate (R02301, EC 6.3.3.2). Catalysed by glutamate formiminotransferase / 5-formyltetrahydrofolate cyclo-ligase: CTN_1732.
  5,10-Methenyltetrahydrofolate <=> 5-Formiminotetrahydrofolate. 5-Formiminotetrahydrofolate + H+ <=> 5,10-Methenyltetrahydrofolate + Ammonia (R02302, EC 4.3.1.4). Catalysed by formiminotetrahydrofolate cyclodeaminase: CTN_1143.
  Tetrahydrofolate <=> 10-Formyltetrahydrofolate. L-Methionyl-tRNA + 10-Formyltetrahydrofolate <=> Tetrahydrofolate + N-Formylmethionyl-tRNA (R03940, EC 2.1.2.9). Catalysed by methionyl-tRNA formyltransferase: CTN_0142.
  Tetrahydrofolate <=> 5,10-Methenyltetrahydrofolate. 5'-Phosphoribosylglycinamide + 5,10-Methenyltetrahydrofolate + H2O <=> 5'-Phosphoribosyl-N-formylglycinamide + Tetrahydrofolate (R04326, EC 2.1.2.2). Catalysed by phosphoribosylglycinamide formyltransferase 1: CTN_1326.
  Folate <=> Tetrahydrofolate. Tetrahydrofolate + 2 NADP+ <=> Folate + 2 NADPH + 2 H+ (R00940, EC 1.5.1.3). Catalysed by dihydrofolate reductase: CTN_0817.
  Dihydrofolate <=> Folate. Dihydrofolate + NADP+ <=> Folate + NADPH + H+ (R02236, EC 1.5.1.3). Catalysed by dihydrofolate reductase: CTN_0817.
  L-Methionine <=> Methanethiol. O-Acetyl-L-homoserine + Methanethiol <=> L-Methionine + Acetate (R00651, EC 2.5.1.49). Catalysed by O-acetylhomoserine (thiol)-lyase: CTN_1694.
  Adenosine <=> Adenine. Adenosine + Orthophosphate <=> Adenine + alpha-D-Ribose 1-phosphate (R01561, EC 2.4.2.1). Catalysed by purine-nucleoside phosphorylase: CTN_0862, CTN_0935.
  AMP <=> Adenine. AMP + Diphosphate <=> Adenine + 5-Phospho-alpha-D-ribose 1-diphosphate (R00190, EC 2.4.2.7). Catalysed by adenine phosphoribosyltransferase: CTN_1207.
  ATP <=> AMP. ATP + H2O <=> AMP + Diphosphate (R00087, EC 3.6.1.9). Catalysed by nucleoside triphosphate diphosphatase: CTN_1662.
  dATP <=> dADP. dATP + Pyruvate <=> dADP + Phosphoenolpyruvate (R01138, EC 2.7.1.40). Catalysed by pyruvate kinase: CTN_0477.
  dADP <=> dAMP. ATP + dAMP <=> ADP + dADP (R01547, EC 2.7.4.3). Catalysed by adenylate kinase: CTN_1014.
  dAMP <=> Deoxyadenosine. dAMP + H2O <=> Deoxyadenosine + Orthophosphate (R02088, EC 3.1.3.5). Catalysed by 5'/3'-nucleotidase: CTN_0725; 5'-nucleotidase / UDP-sugar diphosphatase: CTN_0814.
  Deoxyadenosine <=> Adenine. Deoxyadenosine + Orthophosphate <=> Adenine + 2-Deoxy-D-ribose 1-phosphate (R02557, EC 2.4.2.1). Catalysed by purine-nucleoside phosphorylase: CTN_0862, CTN_0935.
  ATP <=> dATP. ATP + Formate <=> dATP + CO2 + H2O (R11634, EC 1.1.98.6). Catalysed by ribonucleoside-triphosphate reductase (formate): CTN_0312.
  L-Methionine <=> L-Methionine S-oxide. L-Methionine + Thioredoxin disulfide + H2O <=> L-Methionine S-oxide + Thioredoxin (R02025, EC 1.8.4.14). Catalysed by L-methionine (R)-S-oxide reductase: CTN_0152.
  Cob(I)yrinate a,c diamide <=> Adenosyl cobyrinate a,c diamide. Cob(I)yrinate a,c diamide + ATP <=> Adenosyl cobyrinate a,c diamide + Triphosphate (R05220, EC 2.5.1.17). Catalysed by cob(I)alamin adenosyltransferase: CTN_1028.
  1-(5'-Phosphoribosyl)-5-amino-4-imidazolecarboxamide <=> 5-Amino-4-imidazolecarboxyamide. 1-(5'-Phosphoribosyl)-5-amino-4-imidazolecarboxamide + Diphosphate <=> 5-Amino-4-imidazolecarboxyamide + 5-Phospho-alpha-D-ribose 1-diphosphate (R04378, EC 2.4.2.7). Catalysed by adenine phosphoribosyltransferase: CTN_1207.
  Hypoxanthine <=> Deoxyinosine. Deoxyinosine + Orthophosphate <=> Hypoxanthine + 2-Deoxy-D-ribose 1-phosphate (R02748, EC 2.4.2.1). Catalysed by purine-nucleoside phosphorylase: CTN_0862, CTN_0935.
  IMP <=> Hypoxanthine. IMP + Diphosphate <=> Hypoxanthine + 5-Phospho-alpha-D-ribose 1-diphosphate (R01132, EC 2.4.2.8). Catalysed by hypoxanthine phosphoribosyltransferase: CTN_0479.
  Dimethylallyl diphosphate <=> tRNA containing 6-isopentenyladenosine. Dimethylallyl diphosphate + tRNA adenine <=> Diphosphate + tRNA containing 6-isopentenyladenosine (R01122, EC 2.5.1.75). Catalysed by tRNA dimethylallyltransferase: CTN_0145.
  2-Oxobutanoate <=> Propanoyl-CoA. 2 Oxidized ferredoxin + 2-Oxobutanoate + CoA <=> 2 Reduced ferredoxin + Propanoyl-CoA + CO2 + 2 H+ (R01199, EC 1.2.7.1). Catalysed by pyruvate ferredoxin oxidoreductase alpha subunit: CTN_0681; pyruvate ferredoxin oxidoreductase beta subunit: CTN_0680; pyruvate ferredoxin oxidoreductase delta subunit: CTN_0682; pyruvate ferredoxin oxidoreductase gamma subunit: CTN_0683.
  alpha-D-Glucose <=> D-Fructose (R00878, EC 5.3.1.5). Catalysed by xylose isomerase: CTN_0720.
  D-Fructose <=> D-Fructose 6-phosphate. ATP + D-Fructose <=> ADP + D-Fructose 6-phosphate (R00760, EC 2.7.1.4). Catalysed by fructokinase: CTN_0387.
  D-Fructose 1-phosphate <=> Glycerone phosphate. D-Fructose 1-phosphate <=> Glycerone phosphate + D-Glyceraldehyde (R02568, EC 4.1.2.13). Catalysed by fructose-bisphosphate aldolase, class II: CTN_0412; fructose-bisphosphate aldolase, class I: CTN_0383.
  D-Fructose 1-phosphate <=> D-Fructose 1,6-bisphosphate. ATP + D-Fructose 1-phosphate <=> ADP + D-Fructose 1,6-bisphosphate (R13203, EC 2.7.1.56). Catalysed by 1-phosphofructokinase: CTN_1748.
  alpha-D-Glucose <=> beta-D-Glucose (R01602, EC 5.1.3.3). Catalysed by aldose 1-epimerase: CTN_0402.
  beta-D-Glucose <=> beta-D-Glucose 6-phosphate. ATP + beta-D-Glucose <=> ADP + beta-D-Glucose 6-phosphate (R01600, EC 2.7.1.2). Catalysed by glucokinase: CTN_1024.
  CTP <=> CMP. CTP + H2O <=> CMP + Diphosphate (R00515, EC 3.6.1.9, 3.6.1.-). Catalysed by nucleoside triphosphate diphosphatase: CTN_1662; nucleoside triphosphate pyrophosphatase: CTN_1139.
  CMP <=> Cytidine. CMP + H2O <=> Cytidine + Orthophosphate (R00511, EC 3.1.3.5). Catalysed by 5'/3'-nucleotidase: CTN_0725; 5'-nucleotidase / UDP-sugar diphosphatase: CTN_0814.
  Cytidine <=> Uridine. Cytidine + H2O <=> Uridine + Ammonia (R01878, EC 3.5.4.5). Catalysed by cytidine deaminase: CTN_1729.
  Uracil <=> Pseudouridine 5'-phosphate. Uracil + D-Ribose 5-phosphate <=> Pseudouridine 5'-phosphate + H2O (R01055, EC 4.2.1.70). Catalysed by pseudouridylate synthase: CTN_1029.
  Cytidine <=> Cytosine. Cytidine + Orthophosphate <=> Cytosine + alpha-D-Ribose 1-phosphate (R02296, EC 2.4.2.2). Catalysed by pyrimidine-nucleoside phosphorylase: CTN_0734.
  CMP <=> Cytidine. ATP + Cytidine <=> ADP + CMP (R00513, EC 2.7.1.48). Catalysed by uridine kinase: CTN_1831.
  CMP <=> Cytidine. UTP + Cytidine <=> UDP + CMP (R00516). Catalysed by uridine kinase: CTN_1831.
  CMP <=> Cytidine. GTP + Cytidine <=> GDP + CMP (R00517, EC 2.7.1.48). Catalysed by uridine kinase: CTN_1831.
  CMP <=> Cytidine. dATP + Cytidine <=> dADP + CMP (R01548). Catalysed by uridine kinase: CTN_1831.
  CMP <=> Cytidine. dGTP + Cytidine <=> dGDP + CMP (R02091). Catalysed by uridine kinase: CTN_1831.
  CMP <=> Cytidine. dCTP + Cytidine <=> dCDP + CMP (R02371). Catalysed by uridine kinase: CTN_1831.
  CMP <=> Cytidine. dUTP + Cytidine <=> dUDP + CMP (R02372). Catalysed by uridine kinase: CTN_1831.
  CDP <=> CMP. ATP + CMP <=> ADP + CDP (R00512, EC 2.7.4.25). Catalysed by CMP/dCMP kinase: CTN_1050.
  dUDP <=> dUMP. ATP + dUMP <=> ADP + dUDP (R02098, EC 2.7.4.9). Catalysed by dTMP kinase: CTN_1468.
  dUMP <=> dCMP. dCMP + H2O <=> dUMP + Ammonia (R01663, EC 3.5.4.12). Catalysed by dCMP deaminase: CTN_0265.
  dUTP <=> UTP. UTP + Formate <=> dUTP + CO2 + H2O (R11635, EC 1.1.98.6). Catalysed by ribonucleoside-triphosphate reductase (formate): CTN_0312.
  CTP <=> dCTP. CTP + Formate <=> dCTP + CO2 + H2O (R11636, EC 1.1.98.6). Catalysed by ribonucleoside-triphosphate reductase (formate): CTN_0312.
  Glutaconyl-1-CoA <=> Crotonoyl-CoA. Glutaconyl-1-CoA <=> Crotonoyl-CoA + CO2 (R03028, EC 1.3.8.6, 7.2.4.5). Catalysed by carboxybiotin decarboxylase: CTN_1696.
  L-Serine <=> 5,10-Methylenetetrahydromethanopterin. L-Serine + 5,6,7,8-Tetrahydromethanopterin <=> 5,10-Methylenetetrahydromethanopterin + Glycine + H2O (R09099, EC 2.1.2.1). Catalysed by glycine hydroxymethyltransferase: CTN_1864.
  Chitobiose <=> N-Acetyl-D-glucosamine. Chitobiose + H2O <=> 2 N-Acetyl-D-glucosamine (R00022, EC 3.2.1.52). Catalysed by beta-N-acetylhexosaminidase: CTN_1769.
  Hydroxyproline <=> L-1-Pyrroline-3-hydroxy-5-carboxylate. Hydroxyproline + NAD+ <=> L-1-Pyrroline-3-hydroxy-5-carboxylate + NADH + H+ (R03291, EC 1.5.1.2). Catalysed by pyrroline-5-carboxylate reductase: CTN_0087.
  Hydroxyproline <=> L-1-Pyrroline-3-hydroxy-5-carboxylate. Hydroxyproline + NADP+ <=> L-1-Pyrroline-3-hydroxy-5-carboxylate + NADPH + H+ (R03293, EC 1.5.1.2). Catalysed by pyrroline-5-carboxylate reductase: CTN_0087.
  alpha-D-Ribose 1-phosphate <=> D-Ribose 5-phosphate (R01057, EC 5.4.2.7). Catalysed by phosphopentomutase: CTN_0520.
  UMP <=> UTP. UTP + H2O <=> UMP + Diphosphate (R00662, EC 3.6.1.9, 3.6.1.-). Catalysed by nucleoside triphosphate diphosphatase: CTN_1662; nucleoside triphosphate pyrophosphatase: CTN_1139.
  UMP <=> Uridine. UMP + H2O <=> Uridine + Orthophosphate (R00963, EC 3.1.3.5). Catalysed by 5'/3'-nucleotidase: CTN_0725; 5'-nucleotidase / UDP-sugar diphosphatase: CTN_0814.
  UMP <=> Uracil. UMP + Diphosphate <=> Uracil + 5-Phospho-alpha-D-ribose 1-diphosphate (R00966, EC 2.4.2.9). Catalysed by uracil phosphoribosyltransferase: CTN_1863.
  UMP <=> Uridine. UTP + Uridine <=> UDP + UMP (R00967). Catalysed by uridine kinase: CTN_1831.
  UMP <=> Uridine. GTP + Uridine <=> GDP + UMP (R00968, EC 2.7.1.48). Catalysed by uridine kinase: CTN_1831.
  UMP <=> Uridine. ITP + Uridine <=> IDP + UMP (R00970). Catalysed by uridine kinase: CTN_1831.
  UMP <=> Uridine. dGTP + Uridine <=> dGDP + UMP (R01880). Catalysed by uridine kinase: CTN_1831.
  UMP <=> Uridine. dTTP + Uridine <=> dTDP + UMP (R02097). Catalysed by uridine kinase: CTN_1831.
  UMP <=> Uridine. dCTP + Uridine <=> dCDP + UMP (R02327). Catalysed by uridine kinase: CTN_1831.
  UMP <=> Uridine. dUTP + Uridine <=> dUDP + UMP (R02332). Catalysed by uridine kinase: CTN_1831.
  Thiamin diphosphate <=> Thiamin monophosphate. Thiamin diphosphate + H2O <=> Thiamin monophosphate + Orthophosphate (R00615, EC 3.6.1.15, 3.6.1.-). Catalysed by nucleoside-triphosphatase: CTN_0656; ribosome biogenesis GTPase / thiamine phosphate phosphatase: CTN_0905.
  Thiamin diphosphate <=> Thiamin triphosphate. Thiamin diphosphate + ADP <=> Thiamin triphosphate + AMP (R11319, EC 2.7.4.3). Catalysed by adenylate kinase: CTN_1014.
  Inositol 1-phosphate <=> myo-Inositol. Inositol 1-phosphate + H2O <=> myo-Inositol + Orthophosphate (R01185, EC 3.1.3.25). Catalysed by myo-inositol-1(or 4)-monophosphatase: CTN_1078.
  myo-Inositol <=> 2,4,6/3,5-Pentahydroxycyclohexanone. myo-Inositol + NAD+ <=> 2,4,6/3,5-Pentahydroxycyclohexanone + NADH + H+ (R01183, EC 1.1.1.18). Catalysed by myo-inositol 2-dehydrogenase / D-chiro-inositol 1-dehydrogenase: CTN_0255.
  2,4,6/3,5-Pentahydroxycyclohexanone <=> 3-Dehydro-scyllo-inosose. 2,4,6/3,5-Pentahydroxycyclohexanone + NAD+ <=> 3-Dehydro-scyllo-inosose + NADH + H+ (R11770, EC 1.1.1.-). Catalysed by scyllo-inosose 3-dehydrogenase: CTN_0257.
  3-Dehydro-scyllo-inosose <=> 5-Dehydro-L-gluconate. 3-Dehydro-scyllo-inosose + H2O <=> 5-Dehydro-L-gluconate (R11771, EC 3.7.1.-). Catalysed by 3-dehydro-scyllo-inosose hydrolase: CTN_0256.
  5-Dehydro-L-gluconate <=> D-Tagaturonate (R11772, EC 5.1.-.-). Catalysed by 5-keto-L-gluconate epimerase: CTN_0253.
  D-Tagaturonate <=> D-Fructuronate (R11624, EC 5.1.2.7). Catalysed by tagaturonate epimerase: CTN_0232.
  2-Polyprenyl-6-methoxy-1,4-benzoquinone <=> 2-Polyprenyl-3-methyl-6-methoxy-1,4-benzoquinone. 2-Polyprenyl-6-methoxy-1,4-benzoquinone + S-Adenosyl-L-methionine <=> 2-Polyprenyl-3-methyl-6-methoxy-1,4-benzoquinone + S-Adenosyl-L-homocysteine (R08774). Catalysed by demethylmenaquinone methyltransferase / 2-methoxy-6-polyprenyl-1,4-benzoquinol methylase: CTN_1829.
  meso-2,6-Diaminoheptanedioate <=> UDP-N-acetylmuramoyl-L-alanyl-gamma-D-glutamyl-meso-2,6-diaminopimelate. ATP + UDP-N-acetylmuramoyl-L-alanyl-D-glutamate + meso-2,6-Diaminoheptanedioate <=> ADP + Orthophosphate + UDP-N-acetylmuramoyl-L-alanyl-gamma-D-glutamyl-meso-2,6-diaminopimelate (R02788, EC 6.3.2.13). Catalysed by UDP-N-acetylmuramoyl-L-alanyl-D-glutamate--2,6-diaminopimelate ligase: CTN_0449.
  UDP-N-acetylmuramoyl-L-alanyl-gamma-D-glutamyl-meso-2,6-diaminopimelate <=> UDP-N-acetylmuramoyl-L-alanyl-D-glutamyl-6-carboxy-L-lysyl-D-alanyl-D-alanine. ATP + UDP-N-acetylmuramoyl-L-alanyl-gamma-D-glutamyl-meso-2,6-diaminopimelate + D-Alanyl-D-alanine <=> ADP + Orthophosphate + UDP-N-acetylmuramoyl-L-alanyl-D-glutamyl-6-carboxy-L-lysyl-D-alanyl-D-alanine (R04617, EC 6.3.2.10). Catalysed by UDP-N-acetylmuramoyl-tripeptide--D-alanyl-D-alanine ligase: CTN_0450.
  UDP-N-acetylmuramoyl-L-alanyl-D-glutamyl-6-carboxy-L-lysyl-D-alanyl-D-alanine <=> Undecaprenyl-diphospho-N-acetylmuramoyl-L-alanyl-D-glutamyl-meso-2,6-diaminopimeloyl-D-alanyl-D-alanine. UDP-N-acetylmuramoyl-L-alanyl-D-glutamyl-6-carboxy-L-lysyl-D-alanyl-D-alanine + di-trans,poly-cis-Undecaprenyl phosphate <=> UMP + Undecaprenyl-diphospho-N-acetylmuramoyl-L-alanyl-D-glutamyl-meso-2,6-diaminopimeloyl-D-alanyl-D-alanine (R05630, EC 2.7.8.13). Catalysed by phospho-N-acetylmuramoyl-pentapeptide-transferase: CTN_0451.
  Undecaprenyl-diphospho-N-acetylmuramoyl-L-alanyl-D-glutamyl-meso-2,6-diaminopimeloyl-D-alanyl-D-alanine <=> Undecaprenyl-diphospho-N-acetylmuramoyl-(N-acetylglucosamine)-L-alanyl-D-glutamyl-meso-2,6-diaminopimeloyl-D-alanyl-D-alanine. Undecaprenyl-diphospho-N-acetylmuramoyl-L-alanyl-D-glutamyl-meso-2,6-diaminopimeloyl-D-alanyl-D-alanine + UDP-N-acetyl-alpha-D-glucosamine <=> Undecaprenyl-diphospho-N-acetylmuramoyl-(N-acetylglucosamine)-L-alanyl-D-glutamyl-meso-2,6-diaminopimeloyl-D-alanyl-D-alanine + UDP (R05032, EC 2.4.1.227). Catalysed by UDP-N-acetylglucosamine--N-acetylmuramyl-(pentapeptide) pyrophosphoryl-undecaprenol N-acetylglucosamine transferase: CTN_0454.
  UDP-glucose <=> D-Glucose 1-phosphate. UDP-glucose + H2O <=> UMP + D-Glucose 1-phosphate (R00287, EC 3.6.1.9). Catalysed by nucleoside triphosphate diphosphatase: CTN_1662.
  Sucrose <=> D-Glucose + D-Fructose. Sucrose + H2O <=> D-Fructose + D-Glucose (R00801, EC 3.2.1.26). Catalysed by beta-fructofuranosidase: CTN_1079.
  D-Glucose + ADP-glucose <=> alpha,alpha-Trehalose. ADP-glucose + D-Glucose <=> alpha,alpha-Trehalose + ADP (R08946, EC 2.4.1.245). Catalysed by trehalose synthase: CTN_0277.
  Cellobiose <=> D-Glucose. Cellobiose + H2O <=> 2 D-Glucose (R00306, EC 3.2.1.21). Catalysed by beta-glucosidase: CTN_0670; beta-glucosidase: CTN_0782.
  Cellobiose <=> D-Glucose 1-phosphate. Cellobiose + Orthophosphate <=> D-Glucose 1-phosphate + D-Glucose (R00952, EC 2.4.1.20). Catalysed by cellobiose phosphorylase: CTN_0783.
  Cellulose <=> Cellodextrin. Cellulose + H2O <=> Cellulose + Cellodextrin (R11307, EC 3.2.1.4). Catalysed by endoglucanase: CTN_1106, CTN_1519.
  Cellodextrin <=> Cellobiose. Cellodextrin + (n-2) H2O <=> (n-2) D-Glucose + Cellobiose (R02887, EC 3.2.1.21). Catalysed by beta-glucosidase: CTN_0670; beta-glucosidase: CTN_0782.
  Cellodextrin <=> Cellobiose (R11308, EC 3.2.1.4). Catalysed by endoglucanase: CTN_1106, CTN_1519.
  beta-D-Glucoside <=> D-Glucose. beta-D-Glucoside + H2O <=> D-Glucose + ROH (R03527, EC 3.2.1.21). Catalysed by beta-glucosidase: CTN_0670; beta-glucosidase: CTN_0782.
  UDP-glucose <=> alpha,alpha-Trehalose. UDP-glucose + D-Glucose <=> alpha,alpha-Trehalose + UDP (R11306, EC 2.4.1.245). Catalysed by trehalose synthase: CTN_0277.
  L-Xylulose <=> L-Xylulose 1-phosphate. ATP + L-Xylulose <=> ADP + L-Xylulose 1-phosphate (R01902, EC 2.7.1.5). Catalysed by rhamnulokinase: CTN_1496.
  L-Xylulose 1-phosphate <=> Glycolaldehyde. L-Xylulose 1-phosphate <=> Glycerone phosphate + Glycolaldehyde (R01785, EC 4.1.2.19). Catalysed by rhamnulose-1-phosphate aldolase: CTN_1497.
  L-Arabinose <=> L-Ribulose (R01761, EC 5.3.1.4). Catalysed by L-arabinose isomerase: CTN_0409.
  (Indol-3-yl)acetamide <=> Indole-3-acetate. (Indol-3-yl)acetamide + H2O <=> Indole-3-acetate + Ammonia (R03096, EC 3.5.1.4). Catalysed by amidase: CTN_0570.
  Nicotinate D-ribonucleotide <=> Nicotinate. Nicotinate D-ribonucleotide + Diphosphate + ADP + Orthophosphate <=> Nicotinate + 5-Phospho-alpha-D-ribose 1-diphosphate + ATP + H2O + H+ (R01724, EC 6.3.4.21). Catalysed by nicotinate phosphoribosyltransferase: CTN_0199.
  Nicotinate <=> Nicotinamide. Nicotinamide + H2O <=> Nicotinate + Ammonia (R01268, EC 3.5.1.19). Catalysed by nicotinamidase/pyrazinamidase: CTN_0198.
  Nicotinate D-ribonucleotide <=> Deamino-NAD+. Deamino-NAD+ + H2O <=> AMP + Nicotinate D-ribonucleotide (R03004, EC 3.6.1.9). Catalysed by nucleoside triphosphate diphosphatase: CTN_1662.
  Nicotinate D-ribonucleotide <=> Nicotinate D-ribonucleoside. Nicotinate D-ribonucleotide + H2O <=> Nicotinate D-ribonucleoside + Orthophosphate (R03346, EC 3.1.3.5). Catalysed by 5'/3'-nucleotidase: CTN_0725; 5'-nucleotidase / UDP-sugar diphosphatase: CTN_0814.
  Nicotinate D-ribonucleoside <=> Nicotinate. Nicotinate D-ribonucleoside + Orthophosphate <=> Nicotinate + alpha-D-Ribose 1-phosphate + H+ (R02295, EC 2.4.2.1). Catalysed by purine-nucleoside phosphorylase: CTN_0862, CTN_0935.
  NAD+ <=> NADP+. ATP + NAD+ <=> ADP + NADP+ (R00104, EC 2.7.1.23). Catalysed by NAD+ kinase: CTN_0931.
